One subsystem of Achromobacter xylosoxidans AC5204_G1324 (cristalzucsd/Achromobacter_xylosoxidans), a genome-scale metabolic model of Achromobacter xylosoxidans: 10 reactions and 14 genes.
The model file names no subsystems; reactions are grouped by the subsystem or pathway that their identifiers have in BiGG, VMH, KEGG or MetaCyc, so a group may be only a fragment of its pathway.

reaction | equation | compartment | EC | gene rule | PMID
Acetyl-CoA synthetase | Acetate + ATP + Coenzyme A -> Acetyl-CoA + Diphosphate + AMP | cytoplasm | 6.2.1.1 | fig|222.462.peg.174 or fig|222.462.peg.132 or fig|222.462.peg.21 or fig|222.462.peg.6757 | -
Acetaldehyde dehydrogenase (acetylating) | Nicotinamide adenine dinucleotide + Coenzyme A + Acetaldehyde <-> H+ + Acetyl-CoA + Nicotinamide adenine dinucleotide - reduced | cytoplasm | 1.2.1.10 | fig|222.462.peg.1997 | -
Phosphotransacetylase | Acetyl-CoA + Phosphate <-> Acetyl phosphate + Coenzyme A | cytoplasm | 2.3.1.8 | fig|222.462.peg.103 or fig|222.462.peg.3301 or fig|222.462.peg.3490 or fig|222.462.peg.103 or fig|222.462.peg.3301 or fig|222.462.peg.3490 | -
Acetate kinase | Acetate + ATP <-> Acetyl phosphate + ADP | cytoplasm | 2.7.2.15, 2.7.2.1 | fig|222.462.peg.3505 or fig|222.462.peg.3505 | -
Pyruvate synthase | 2 Flavodoxin semi oxidized + Pyruvate + Coenzyme A <-> 2 Flavodoxin reduced + H+ + Acetyl-CoA + CO2 | cytoplasm | - | - | -
Alcohol dehydrogenase (ethanol) | Nicotinamide adenine dinucleotide + Ethanol <-> H+ + Nicotinamide adenine dinucleotide - reduced + Acetaldehyde | cytoplasm | 1.1.1.71, 1.1.1.1 | fig|222.462.peg.1997 or fig|222.462.peg.3596 or fig|222.462.peg.6011 | -
Oxaloacetate decarboxylase | H+ + Oxaloacetate -> Pyruvate + CO2 | cytoplasm | 4.1.1.3, 1.1.1.38, 1.1.1.40 | fig|222.462.peg.3764 | -
Pyruvate formate lyase | Pyruvate + Coenzyme A -> Acetyl-CoA + Formate | cytoplasm | 2.3.1.54 | - | -
Formate-hydrogen lyase | H+ + Formate -> Hydrogen + CO2 | cytoplasm | - | fig|222.462.peg.317 | - Closed in the default model.
D-lactate dehydrogenase | Nicotinamide adenine dinucleotide + D-Lactate <-> H+ + Pyruvate + Nicotinamide adenine dinucleotide - reduced | cytoplasm | 1.1.1.28 | fig|222.462.peg.6739 | -

Subsystem: Pyruvate metabolism